iCEL1314 (WalhoutLab/eFPA): Carnitine biosynthesis
Organism: an organism or community that the file does not name
7 reactions and 29 genes.

- 2-Oxoglutarate + O2 + N6,N6,N6-Trimethyl-L-lysine -> CO2 + Succinate + 3-Hydroxy-N6,N6,N6-trimethyl-L-lysine in the mitochondrion. RM03451 (EC 1.14.11.8), encoded by gbh-2.
- 3-Hydroxy-N6,N6,N6-trimethyl-L-lysine -> Glycine + 4-Trimethylammoniobutanal in the cytosol. RC03284 (EC 4.1.2.-), encoded by unknown gene.
- H2O + NAD+ + 4-Trimethylammoniobutanal -> 2 H+ + NADH + 4-Trimethylammoniobutanoate in the cytosol. RC03283 (EC 1.2.1.3, 1.2.1.47), encoded by (alh-2 or alh-4) or (alh-11 or alh-12).
- 2-Oxoglutarate + O2 + 4-Trimethylammoniobutanoate -> CO2 + Succinate + L-Carnitine in the cytosol. RC02397 (EC 1.14.11.1), encoded by gbh-1.
- L-Lysine + Random peptide (special aminoacid carrier) -> H2O + Peptidyl-L-lysine in the cytosol. RCC0159, encoded by NA.
- 3 S-Adenosyl-L-methionine + Peptidyl-L-lysine -> 3 H+ + 3 S-Adenosyl-L-homocysteine + Protein N6,N6,N6-trimethyl-L-lysine in the cytosol. RCC0177 (EC 2.1.1.43), encoded by (set-16 or lin-59 or (met-1 or set-12) or set-2 or met-2 or set-11 or mes-2 or set-23 or (dot-1.1 or dot-1.2 or dot-1.3 or dot-1.4 or dot-1.5) or set-4 or set-1) or (set-13 or set-15 or set-21 or set-32 or set-33 or set-6).
- H2O + Protein N6,N6,N6-trimethyl-L-lysine -> Random peptide (special aminoacid carrier) + N6,N6,N6-Trimethyl-L-lysine in the cytosol. RC04313 (EC 3.4.-.-), encoded by unknown gene.